Pathway: Glutathione metabolism - Bacillus anthracis HYU01
KEGG pathway banh00480
Organism: Bacillus anthracis HYU01 (Prokaryotes > Bacteria > Bacilli > Bacillus)
Derived from the reference map by orthology, which does not show that the pathway is active here.
Class: Metabolism > Metabolism of other amino acids

Reactions:
  5-Oxoproline => L-Glutamate. ATP + 5-Oxoproline + 2 H2O <=> ADP + Orthophosphate + L-Glutamate (R00251, EC 3.5.2.9). Catalysed by 5-oxoprolinase (ATP-hydrolysing) subunit A: HYU01_15270.
  Glutathione => Glutathione disulfide. Hydrogen peroxide + 2 Glutathione <=> Glutathione disulfide + 2 H2O (R00274, EC 1.11.1.9). Catalysed by glutathione peroxidase: HYU01_10600.
  Glutathione => Cys-Gly + L-Glutamate. Glutathione + H2O <=> Cys-Gly + L-Glutamate (R00494, EC 3.4.19.13). Catalysed by gamma-glutamyltranspeptidase / glutathione hydrolase: HYU01_29295.
  Cys-Gly => Glycine + L-Cysteine. Cys-Gly + H2O <=> L-Cysteine + Glycine (R00899, EC 3.4.11.1, 3.4.13.-). Catalysed by leucyl aminopeptidase: HYU01_25220; dipeptidase D: HYU01_12405.
  Glutathione + L-Amino acid => (5-L-Glutamyl)-L-amino acid + Cys-Gly. Glutathione + L-Amino acid <=> Cys-Gly + (5-L-Glutamyl)-L-amino acid (R01262, EC 2.3.2.2). Catalysed by gamma-glutamyltranspeptidase / glutathione hydrolase: HYU01_29295.
  R-S-Glutathione => R-S-Cysteinylglycine + L-Glutamate. R-S-Glutathione + H2O <=> R-S-Cysteinylglycine + L-Glutamate (R03916, EC 2.3.2.2). Catalysed by gamma-glutamyltranspeptidase / glutathione hydrolase: HYU01_29295.
  R-S-Cysteinylglycine => S-Substituted L-cysteine + Glycine. R-S-Cysteinylglycine + H2O <=> S-Substituted L-cysteine + Glycine (R04951, EC 3.4.11.1, 3.4.13.-). Catalysed by leucyl aminopeptidase: HYU01_25220; dipeptidase D: HYU01_12405.
  NADP+ => NADPH. Isocitrate + NADP+ <=> 2-Oxoglutarate + CO2 + NADPH + H+ (R00267, EC 1.1.1.42). Catalysed by isocitrate dehydrogenase: HYU01_23575.
  NADP+ => NADPH. 6-Phospho-D-gluconate + NADP+ <=> D-Ribulose 5-phosphate + CO2 + NADPH + H+ (R01528, EC 1.1.1.44). Catalysed by 6-phosphogluconate dehydrogenase: HYU01_00935, HYU01_16820.
  NADP+ => NADPH. beta-D-Glucose 6-phosphate + NADP+ <=> D-Glucono-1,5-lactone 6-phosphate + NADPH + H+ (R02736, EC 1.1.1.363, 1.1.1.49). Catalysed by glucose-6-phosphate 1-dehydrogenase: HYU01_16830.
  Putrescine => Spermidine. S-Adenosylmethioninamine + Putrescine <=> 5'-Methylthioadenosine + Spermidine (R01920, EC 2.5.1.16). Catalysed by spermidine synthase: speE (HYU01_26595), HYU01_27425.
  Cadaverine => Aminopropylcadaverine. S-Adenosylmethioninamine + Cadaverine <=> 5'-Methylthioadenosine + Aminopropylcadaverine (R08359, EC 2.5.1.16). Catalysed by spermidine synthase: speE, HYU01_27425.
